1841133.4 (emmamglass/bacterialvaginosis_interactions), a genome-scale metabolic model of Gardnerella sp. 26-12: subsystems with one or two reactions
The model file names no subsystems; reactions are grouped by the subsystem or pathway that their identifiers have in BiGG, VMH, KEGG or MetaCyc, so a group may be only a fragment of its pathway.
Identifiers like gva:HMPREF0424_0017 are KEGG genes, often of other species, which seem to stand in for this genome's matching genes.

cyanate degradation
1. Carbonic acid hydro-lyase, EC 4.2.1.1
   H+ + H2CO3 <=> H2O + CO2  (cytosol)
   Genes: gva:HMPREF0424_0017

Ubiquinone and other terpenoid-quinone biosynthesis
1. Tyrosine Transaminase, EC 2.6.1.1, 2.6.1.5, 2.6.1.57
   L-Tyrosine + 2-Oxoglutarate <=> p-hydroxyphenylpyruvate + L-Glutamate  (cytosol)
   Genes: gva:HMPREF0424_0235 or gva:HMPREF0424_1220
2. rxn04673, EC 2.5.1.-
   1-4-Dihydroxy-2-naphthoate + Phytyl diphosphate => Demethylphylloquinone + CO2 + PPi + 2 H+  (cytosol)
   Genes: gva:HMPREF0424_0615

Histidine metabolism
1. 5-Amino-2-oxopentanoate:2-oxoglutarate aminotransferase, EC 2.6.1.9
   imidazole acetol-phosphate + L-Glutamate <=> L-histidinol-phosphate + 2-Oxoglutarate  (cytosol)
   Genes: gva:HMPREF0424_0235

Aminoacyl-tRNA biosynthesis
1. Glu-Trna(Gln):L-Glutamine Amido-Ligase(Adp-Forming), EC 6.3.5.7
   Glu-tRNA(Gln) + H2O + ATP + L-Glutamine <=> Gln-tRNA(Gln) + ADP + Phosphate + L-Glutamate + H+  (cytosol)
   Genes: ert:EUR_22340 or gvg:HMPREF0421_20063 or nac:AQV86_03005 or gvg:HMPREF0421_20065 or gva:HMPREF0424_0105
2. Asp-tRNA(Asn):L-glutamine amido-ligase (ADP-forming), EC 6.3.5.6
   Asn-tRNA(Asn) + ADP + Phosphate + L-Glutamate + 2 H+ <=> Asp-tRNA(Asn) + H2O + ATP + L-Glutamine  (cytosol)
   Genes: ert:EUR_22340 or gvg:HMPREF0421_20063 or nac:AQV86_03005 or gvg:HMPREF0421_20065 or gva:HMPREF0424_0105

superpathway of seleno-compound metabolism
1. O3-Acetyl-L-serine acetate-lyase (adding hydrogen sulfide), EC 2.5.1.47
   Selenide + O-Acetyl-L-serine <=> Selenocysteine + Acetate  (cytosol)
   Genes: gvg:HMPREF0421_21031 or pfla:Pflav_073950

Styrene degradation
1. Acrylamidase, EC 3.5.1.4
   Acrylamide + H2O => Acrylate + NH3  (cytosol)
   Genes: lagg:B0E33_10030

Tryptophan metabolism
1. Indole Acetamide Hydrolase, EC 3.5.1.4
   Indole-3-acetamide + H2O => Indoleacetate + NH3  (cytosol)
   Genes: lagg:B0E33_10030
2. Acetyl-CoA:aralkylamine N-acetyltransferase, EC 2.3.1.87
   Serotonin + Acetyl-CoA => N-Acetylserotonin + CoA + H+  (cytosol)
   Genes: sff:FOB90_08355

Ascorbate and aldarate metabolism
1. rxn07486, EC 2.7.1.69
   L-Ascorbate + Protein N-pros-phosphohistidine <=> L-Ascorbate 6-phosphate + Protein histidine  (cytosol)
   Genes: gva:HMPREF0424_1266 or gva:HMPREF0424_0633 or gva:HMPREF0424_1264 or gva:HMPREF0424_1267

Biotin metabolism
1. Biotin:CoA ligase (AMP-forming), EC 6.2.1.11, 6.3.4.10, 6.3.4.11
   BIOT + ATP => Biotinyl-5-AMP + PPi  (cytosol)
   Genes: gva:HMPREF0424_1201 or wci:WS105_0555
2. Biotinyl-5'-AMP:apo-[carboxylase] ligase (AMP-forming), EC 6.3.4.10, 6.3.4.11, 6.3.4.15
   Apo-[carboxylase] + Biotinyl-5-AMP <=> Holo-[carboxylase] + AMP + 2 H+  (cytosol)
   Genes: gva:HMPREF0424_1201 or wci:WS105_0555

Limonene and pinene degradation
1. 4-isopropenyl-7-methyloxepan-2-one lactonohydrolase, EC 3.1.1.83
   (4S,7R)-4-Isopropenyl-7-methyl-2-oxo-oxepanone + H2O => (3S)-6-Hydroxy-3-isopropenyl-heptanoate + H+  (cytosol)
   Genes: lmoi:VV02_08280

Caprolactam degradation
1. epsilon-Caprolactone lactonohydrolase, EC 3.1.1.-, 3.1.1.17
   2-Oxepanone + H2O => 6-Hydroxyhexanoate + H+  (cytosol)
   Genes: lmoi:VV02_08280

molybdenum cofactor biosynthesis
1. ATP:molybdopterin adenylyltransferase, EC 2.7.7.75
   Molybdopterin + ATP <=> 5'-O-{[({[(5aR,8R,9aR)-2-amino-4-oxo-6-sulfanyl-7-sulfido-3,5,5a,8,9a,10-hexahydro-4H-pyrano[3,2-g]pteridin-8-yl]methoxy}phosphinato)oxy]phosphinato}adenosine + PPi  (cytosol)
   Genes: bbay:A4V04_07180
2. Adenylyl-Molybdopterin:Molybdate Molybdate Transferase (Amp-Forming), EC 2.10.1.1
   Molybdate + H+ + 5'-O-{[({[(5aR,8R,9aR)-2-amino-4-oxo-6-sulfanyl-7-sulfido-3,5,5a,8,9a,10-hexahydro-4H-pyrano[3,2-g]pteridin-8-yl]methoxy}phosphinato)oxy]phosphinato}adenosine <=> Mo-molybdopterin + H2O + AMP  (cytosol)
   Genes: aai:AARI_04680 or iva:Isova_2221 or lxl:KDY119_02433

Phenylpropanoid biosynthesis
1. Beta-D-Glucosyl-2-Coumarinate Glucohydrolase, EC 3.2.1.21
   beta-D-Glucosyl-2-coumarinate + H2O <=> beta-D-Glucose + 2-Coumarinate  (cytosol)
   Genes: now:GBF35_11770 or noa:BKM31_32915

Inositol phosphate metabolism
1. 1D-myo-Inositol 1-phosphate phosphohydrolase, EC 3.1.3.25
   Inositol 1-phosphate + H2O => L-Inositol + Phosphate  (cytosol)
   Genes: gva:HMPREF0424_0896
2. 1D-myo-Inositol 4-phosphate phosphohydrolase, EC 3.1.3.25
   Inositol 4-phosphate + H2O => Phosphate + L-Inositol  (cytosol)
   Genes: gva:HMPREF0424_0896

enterobacterial common antigen biosynthesis
1. Udp-N-Acetyl-D-Glucosamine:Undecaprenyl-Phosphate N-Acetyl-D-Glucosamine Phosphotransferase, EC 2.7.8.33
   UDP-N-acetylglucosamine + Undecaprenylphosphate <=> Undecaprenyl diphospho N-acetyl-glucosamine + UMP  (cytosol)
   Genes: gva:HMPREF0424_1083

Glyoxylate and dicarboxylate metabolism
1. Phosphoglycolate Phosphatase, Glyoxysomal, EC 3.1.3.18
   2-Phosphoglycolate + H2O => Glycolate + Phosphate  (cytosol)
   Genes: gva:HMPREF0424_0795 or cter:A606_04300
2. Formyltetrahydrofolate Hydrolase, EC 3.5.1.10
   H2O + 10-Formyltetrahydrofolate <=> Formate + H+ + Tetrahydrofolate  (cytosol)
   Genes: sali:L593_08190

D-Alanine metabolism
1. ALAR, EC 5.1.1.1
   L-Alanine <=> D-Alanine  (cytosol)
   Genes: gva:HMPREF0424_1052 or coa:DR71_1499 or rrs:RoseRS_2559
2. ALAALAr, EC 6.3.2.4
   ATP + 2 D-Alanine => ADP + Phosphate + H+ + Ala-Ala  (cytosol)
   Genes: gva:HMPREF0424_1233

N-Glycan biosynthesis
1. GDPmannose:dolichyl-phosphate O-beta-D-mannosyltransferase, EC 2.4.1.83
   GDP-mannose + Dolichyl phosphate + H+ <=> Dolichyl phosphate D-mannose + GDP  (cytosol)
   Genes: nph:NP_4658A or nsr:NS506_07821

Butanoate metabolism
1. 4-Hydroxybutanoate:NAD+ oxidoreductase, EC 1.1.1.61, 1.2.1.16
   4-Oxobutanoate + NADH + H+ <=> 4-Hydroxybutanoate + NAD  (cytosol)
   Genes: gva:HMPREF0424_0561
2. butanal dehydrogenase, EC 1.2.1.10, 1.2.1.57, 1.2.1.87
   Butanal + NAD + CoA <=> Butyryl-CoA + NADH + H+  (cytosol)
   Genes: gva:HMPREF0424_0254

Chloroalkane and chloroalkene degradation
1. cis-3-Chloro-2-propene-1-ol:NAD+ oxidoreductase, EC 1.1.1.1
   cis-3-Chloro-2-propene-1-ol + NAD <=> cis-3-Chloroallyl aldehyde + NADH + H+  (cytosol)
   Genes: gva:HMPREF0424_0254
2. Reduced Ferredoxin:Acetylene Oxidoreductase (Atp-Hydrolysing), EC 1.18.6.1
   Ethyne + H2O + ATP + H+ + Reducedferredoxin <=> Ethylene + ADP + Phosphate + Oxidizedferredoxin  (cytosol)
   Genes: mdv:C5Q96_04625

Naphthalene degradation
1. Alcohol:Nad+ Oxidoreductase, EC 1.1.1.1
   (2-Naphthyl)methanol + NAD <=> 2-Naphthaldehyde + NADH + H+  (cytosol)
   Genes: gva:HMPREF0424_0254
2. 1-Hydroxymethylnaphthalene:Nad+ Oxidoreductase, EC 1.1.1.1
   1-Naphthalenemethanol + NAD <=> 1-Naphthaldehyde + NADH + H+  (cytosol)
   Genes: gva:HMPREF0424_0254

Fatty Acid Degradation
1. primary_alcohol:NAD+ oxidoreductase, EC 1.1.1.1, 1.1.1.71
   1-Alcohol + NAD <=> RCHO + NADH + H+  (cytosol)
   Genes: gva:HMPREF0424_0254
2. Acetyl-Coa C-Acyltransferase, Putative / 3-Ketoacyl-Coa Thiolase, Putative, EC 2.3.1.9
   2 Acetyl-CoA <=> Acetoacetyl-CoA + CoA  (cytosol)
   Genes: gva:HMPREF0424_0362

Fatty acid elongation
1. Acetyl-Coa C-Acyltransferase, Putative / 3-Ketoacyl-Coa Thiolase, Putative, EC 2.3.1.16, 2.3.1.9
   Acetyl-CoA + Butyryl-CoA <=> 3-Oxohexanoyl-CoA + CoA  (cytosol)
   Genes: gva:HMPREF0424_0362

Synthesis and degradation of ketone bodies
1. Hydroxymethylglutaryl Coa Synthase, Mitochondrial, EC 2.3.3.10, 4.1.3.5
   H2O + Acetyl-CoA + Acetoacetyl-CoA => HMG-CoA + CoA + H+  (cytosol)
   Genes: gva:HMPREF0424_0359

Pentose and glucuronate interconversions
1. GALU, EC 2.7.7.9
   UTP + Glucose-1-phosphate <=> PPi + UDP-glucose  (cytosol)
   Genes: gva:HMPREF0424_0790

Biosynthesis of ansamycins
1. 1-deoxy-1-imino-D-erythrose 4-phosphate synthase, EC 2.2.1.1
   Aminofructose 6-phosphate + ribose-5-phosphate <=> Iminoerythrose 4-phosphate + Sedoheptulose7-phosphate  (cytosol)
   Genes: gva:HMPREF0424_0902

Steroid hormone biosynthesis
1. Estrone 3-sulfate sulfohydrolase, EC 3.1.6.1, 3.1.6.2
   Estrone 3-sulfate + H2O => Estrone + Sulfate + H+  (cytosol)
   Genes: vir:X953_15095

Glycosphingolipid biosynthesis - ganglio series
1. N-Acetyl-D-galactosaminyl-(N-acetylneuraminyl)-D-galactosyl-D- glucosylceramide N-acetylhexosaminohydrolase, EC 3.2.1.52
   GM2 + H2O <=> N-Acetyl-beta-D-galactosamine + GM3  (cytosol)
   Genes: vig:BKP57_05100

Chlorocyclohexane and chlorobenzene degradation
1. Chloroacetic acid halidohydrolase, EC 3.8.1.2, 3.8.1.3
   Chloroacetic acid + H2O <=> Cl- + H+ + Glycolate  (cytosol)
   Genes: gva:HMPREF0424_0848

ribose phosphorylation
1. D-Ribose Pyranase, EC 5.-.-.-, 5.4.99.-, 5.4.99.62
   Ribose <=> beta-D-Ribofuranose  (cytosol)
   Genes: gva:HMPREF0424_1335

Glutathione metabolism
1. Cytosol Aminopeptidase, EC 3.4.11.1, 3.4.11.2, 3.4.11.23
   R-S-Cysteinylglycine + H2O <=> R-S-Alanine + Glycine  (cytosol)
   Genes: gva:HMPREF0424_1149
2. L-cysteinylglycine dipeptidase, EC 3.4.11.1, 3.4.11.2, 3.4.11.23
   Cys-Gly + H2O <=> Glycine + L-Cysteine  (cytosol)
   Genes: gva:HMPREF0424_1149

Sulfur metabolism
1. alkanesulfonate, reduced-FMN:oxygen oxidoreductase, EC 1.14.14.5
   Alkanesulfonate + FMNH2 + O2 <=> H2O + FMN + Sulfite + RCHO  (cytosol)
   Genes: pam:PANA_1376

lactose degradation II
1. 3-Ketolactose Hydrolase, EC 3.2.1.23
   3-Ketolactose + H2O <=> 3-Keto-beta-D-galactose + beta-D-Glucose  (cytosol)
   Genes: bbf:BBB_0459

Butirosin and neomycin biosynthesis
1. FMN reductase, EC 1.5.1.-, 1.5.1.29, 1.5.1.38
   NADPH + FMN + H+ <=> NADP + FMNH2  (cytosol)
   Genes: gvg:HMPREF0421_20229

L-methionine biosynthesis IV (archaea)
1. rxn41427_c, EC 2.8.1.m
   2 Reduced-ferredoxins + 3 H+ + H2S + L-Aspartate4-semialdehyde <=> 2 Oxidized-ferredoxins + H2O + Homocysteine  (cytosol)

fructoselysine and psicoselysine degradation
1. rxn11510, EC 2.7.1.-, 2.7.1.218
   ATP + fructoselysine <=> Fructoselysine 6-phosphate + ADP + H+  (cytosol)
2. R08125, EC 3.5.-.-
   Fructoselysine 6-phosphate + H2O <=> L-Lysine + beta-D-Glucose 6-phosphate  (cytosol)

hypotaurine degradation
1. rxn42436_c, EC 2.6.1.77
   Hypotaurine + Pyruvate <=> 2-sulfinoacetaldehyde + L-Alanine  (cytosol)
2. rxn44232_c
   H2O + 2-sulfinoacetaldehyde <=> Acetaldehyde + Sulfite  (cytosol)

archaetidylserine and archaetidylethanolamine biosynthesis
1. rxn46348_c, EC 1.3.1.101
   8 NAD(P)+ + (2S)-2,3-bis{[(3R,7R,11R)-3,7,11,15-tetramethylhexadecyl]oxy}propyl phosphate <=> 2,3-Bis-O-(geranylgeranyl)glycerol 1-phosphate + 8 NADH-P-OR-NOP + 8 H+  (cytosol)
2. rxn45744_c
   16 Oxidized-ferredoxins + (2S)-2,3-bis{[(3R,7R,11R)-3,7,11,15-tetramethylhexadecyl]oxy}propyl phosphate <=> 16 H+ + 2,3-Bis-O-(geranylgeranyl)glycerol 1-phosphate + 16 Reduced-ferredoxins  (cytosol)

poly(ribitol phosphate) wall teichoic acid biosynthesis I (B. subtilis)
1. Udp-N-Acetyl-D-Mannosamine:N-Acetyl-Beta-D-Glucosaminyldiphosphoundecaprenol Beta-1,4-N-Acetylmannosaminyltransferase, EC 2.4.1.187
   UDP-N-acetyl-D-mannosamine + Undecaprenyl diphospho N-acetyl-glucosamine <=> N-Acetyl-beta-D-mannosaminyl-1,4-N-acetyl-D- glucosaminyldiphosphoundecaprenol + UDP  (cytosol)

L-proline biosynthesis II (from arginine)
1. L-Citrulline N5-carbamoyldihydrolase, EC 3.5.1.20
   H2O + 2 H+ + Citrulline <=> CO2 + NH3 + Ornithine  (cytosol)

superpathway of phospholipid biosynthesis I (bacteria)
1. Acyl-Coa:Sn-Glycerol-3-Phosphate 1-O-Acyltransferase, EC 2.3.1.15
   strcoa + Glycerol-3-phosphate <=> 1-octadecanoyl-sn-glycerol 3-phosphate + CoA  (cytosol)

assimilatory sulfate reduction II
1. SULFITE-REDUCTASE-FERREDOXIN-RXN, EC 1.8.7.1
   3 H2O + H2S + 6 Oxidized-ferredoxins <=> 6 H+ + Sulfite + 6 Reduced-ferredoxins  (cytosol)

superpathway of ergosterol biosynthesis I
1. squalene synthase, EC 2.5.1.21
   2 Farnesyldiphosphate + NADH-P-OR-NOP <=> Supraene + 2 PPi + H+ + NAD(P)+  (cytosol)

Carotenoid biosynthesis
1. 4,4'-Diapophytoene:Fad Oxidoreductase, EC 1.3.8.2
   Dehydrosqualene => 4,4'-Diaponeurosporene + 6 H+  (cytosol)
2. 4,4'-Diapophytoene:Fad Oxidoreductase, EC 1.3.8.o
   3 FADH2 + 4,4'-Diaponeurosporene => 3 FAD + Dehydrosqualene  (cytosol)

glycogen degradation I
1. Maltodextrin Phosphorylase, EC 2.4.1.1
   Phosphate + Maltotetraose <=> Glucose-1-phosphate + Amylotriose  (cytosol)
2. RXN0-5183, EC 3.2.1.20
   Amylotriose + H2O <=> Maltose + ALPHA-D-GLUCOSE  (cytosol)

pyoverdine I biosynthesis
1. RXN-11126
   2 N5-formyl-N5-hydroxy-L-ornithine + L-2,4-Diaminobutyrate + L-Glutamate + L-Lysine + L-Arginine + 2 L-Serine + L-Tyrosine + 2 L-Threonine <=> ferribactin + 12 H2O  (cytosol)
2. rxn42091_c
   11 ATP + L-Glutamate + L-Lysine + L-Arginine + 2 L-Serine + L-Tyrosine + 2 L-Threonine + L-2,4-Diaminobutyrate + 2 N5-formyl-N5-hydroxy-L-ornithine <=> H2O + 11 PPi + 11 AMP + 22 H+ + ferribactin  (cytosol)

indole-3-acetate degradation
1. Anthranilate Hydroxylase, EC 1.14.12.1
   O2 + 3 H+ + Anthranilate + NADH-P-OR-NOP <=> CO2 + NH3 + Catechol + NAD(P)+  (cytosol)

iron reduction and absorption
1. RXN-9458.ce
   2 Fe2+ [extracellular] <=> 2 Fe2+ [cytosol]

hydrogen production I
1. bifurcating [FeFe] hydrogenase, EC 1.12.1.4
   NAD + 2 H2 + 2 Oxidized-ferredoxins <=> NADH + 3 H+ + 2 Reduced-ferredoxins  (cytosol)